One subsystem of AGORA2 Escherichia coli EC4422, a genome-scale metabolic model of Escherichia coli EC4422, version 2.01: 24 reactions and 21 genes.

reaction | equation | compartment | EC | gene rule | PMID
S-Adenosyl-L-methionine:zymosterol C-methyltransferase | S-Adenosyl-L-methionine + zymosterol <-> S-Adenosyl-L-homocysteine + Fecosterol + proton | cytosol | - | ECEC4422_RS07305 or WP_000816232.1 | -
S-Adenosyl-L-methionine: Cycloartenol Methyltransferase | S-Adenosyl-L-methionine + Cycloartenol <-> 24-Methylenecycloartanol + S-Adenosyl-L-homocysteine + proton | cytosol | - | ECEC4422_RS07305 or WP_000816232.1 | -
S-Adenosyl-L-methionine:cytochrome-c-L-lysine N6-methyltransferase | Protein N6,N6-dimethyl-L-lysine + S-Adenosyl-L-methionine <-> Protein N6,N6,N6-trimethyl-L-lysine + S-Adenosyl-L-homocysteine | cytosol | - | ECEC4422_RS10170 | -
S-Adenosyl-L-methionine:calmodulin-L-lysine N6-methyltransferase | S-Adenosyl-L-methionine + Calmodulin L-lysine <-> S-Adenosyl-L-homocysteine + Calmodulin N6-methyl-L-lysine + proton | cytosol | - | ECEC4422_RS10170 | -
S-adenosyl-L-methionine:16-methoxy-2,3-dihydro-3-hydroxytabersonine N-methyltransferase | 16-Methoxy-2,3-dihydro-3-hydroxytabersonine + S-Adenosyl-L-methionine <-> S-Adenosyl-L-homocysteine + Deacetoxyvindoline + proton | cytosol | - | ECEC4422_RS22800 or WP_000805473.1 | -
S-Adenosyl-L-methionine:5,7,4-trihydroxyflavone 4-O-methyltransferase | S-Adenosyl-L-methionine + Apigenin <-> Acacetin + S-Adenosyl-L-homocysteine + proton | cytosol | - | ECEC4422_RS13295 or WP_000098902.1 | -
hydroxycinnamoyl-CoA:anthocyanidin 3,5-diglucoside 5-O-glucoside-6-O-hydroxycinnamoyltransferase | Caffeoyl-CoA + Pelargonidin 3,5-di-beta-D-glucoside <-> Coenzyme A + proton + Pelargonidin 3-glucoside 5-caffeoylglucoside | cytosol | - | ECEC4422_RS02660 | -
hydroxycinnamoyl-CoA:anthocyanidin 3,5-diglucoside 5-O-glucoside-6-O-hydroxycinnamoyltransferase | Caffeoyl-CoA + Delphinidin 3,5-diglucoside <-> Coenzyme A + Delphinidin 3-glucoside 5-caffoyl-glucoside + proton | cytosol | - | ECEC4422_RS02660 | -
hydroxycinnamoyl-CoA:anthocyanidin 3,5-diglucoside 5-O-glucoside-6-O-hydroxycinnamoyltransferase | 4-coumaroyl-CoA(4-) + Pelargonidin 3,5-di-beta-D-glucoside <-> Pelargonidin 3-O-beta-D-glucoside 5-O-(6-coumaroyl-beta-D-glucoside) + Coenzyme A | cytosol | - | ECEC4422_RS02660 | -
hydroxycinnamoyl-CoA:anthocyanidin 3,5-diglucoside 5-O-glucoside-6-O-hydroxycinnamoyltransferase | 4-coumaroyl-CoA(4-) + Delphinidin 3,5-diglucoside <-> Delphinidin 3-O-beta-D-glucoside 5-O-(6-coumaroyl-beta-D-glucoside) + Coenzyme A | cytosol | - | ECEC4422_RS02660 | -
hydroxycinnamoyl-CoA:anthocyanidin 3,5-diglucoside 5-O-glucoside-6-O-hydroxycinnamoyltransferase | Caffeoyl-CoA + Cyanin <-> Cyanidin 3-glucoside 5-caffeoylglucoside + Coenzyme A + proton | cytosol | - | ECEC4422_RS02660 | -
hydroxycinnamoyl-CoA:anthocyanidin 3,5-diglucoside 5-O-glucoside-6-O-hydroxycinnamoyltransferase | 4-coumaroyl-CoA(4-) + Cyanin <-> Cyanidin 3-O-beta-D-glucoside 5-O-(6-coumaroyl-beta-D-glucoside) + Coenzyme A | cytosol | - | ECEC4422_RS02660 | -
Kievitone-hydrate hydro-lyase | Kievitone hydrate <-> Water + Kievitone | cytosol | - | ECEC4422_RS15100 | -
4-Methylumbelliferyl-acetate acylhydrolase | 4-Methylumbelliferyl acetate + Water <-> Acetate + proton + Hymecromone | cytosol | - | WP_000801803.1 or ECEC4422_RS20950 | -
Malonyl-CoA:anthranilate N-malonyltransferase | anthranilate + Malonyl-CoA <-> Coenzyme A + N-Malonylanthranilate | cytosol | - | WP_001186649.1 or ECEC4422_RS22655 | -
(R)-mandelate:NAD+ 2-oxidoreductase | Nicotinamide adenine dinucleotide + (R)-Mandelate <-> Benzoylformate + proton + Nicotinamide adenine dinucleotide - reduced | cytosol | - | WP_000799956.1 or ECEC4422_RS04465 | -
Orsellinate carboxy-lyase | proton + Orsellinate <-> Carbon dioxide + Orcinol | cytosol | - | WP_000863205.1 | -
quercetin:oxygen 2,3-oxidoreductase (decyclizing) | O2 + Quercetin <-> 2-Protocatechoylphloroglucinolcarboxylate + carbon monoxide | cytosol | - | WP_000639806.1 | -
(R)-(+)-Citronellal:NAD+ Oxidoreductase | Water + Nicotinamide adenine dinucleotide + (R)-(+)-Citronellal <-> Citronellate + 2 proton + Nicotinamide adenine dinucleotide - reduced | cytosol | - | ECEC4422_RS04465 or WP_000799956.1 | -
(S)-(-)-Citronellal:NAD+ Oxidoreductase | Water + Nicotinamide adenine dinucleotide + (S)-3,7-Dimethyloct-6-enal <-> Citronellate + 2 proton + Nicotinamide adenine dinucleotide - reduced | cytosol | - | WP_000799956.1 or ECEC4422_RS04465 | -
thiomorpholine-3-carboxylate:NADP+ 5,6-oxidoreductase | Nicotinamide adenine dinucleotide phosphate + Thiomorpholine 3-carboxylate <-> 3,4-Dehydrothiomorpholine-3-carboxylate + proton + Nicotinamide adenine dinucleotide phosphate - reduced | cytosol | - | ECEC4422_RS18570 or WP_001028088.1 | -
thiomorpholine-3-carboxylate:NAD+ 5,6-oxidoreductase | Nicotinamide adenine dinucleotide + Thiomorpholine 3-carboxylate <-> 3,4-Dehydrothiomorpholine-3-carboxylate + proton + Nicotinamide adenine dinucleotide - reduced | cytosol | - | ECEC4422_RS18570 or WP_001028088.1 | -
violaxanthin-neoxanthin isomerase (epoxide-opening) | Violaxanthin <-> Neoxanthin | cytosol | - | ECEC4422_RS23475 or ECEC4422_RS19700 | -
violaxanthin-neoxanthin isomerase (epoxide-opening) | 9-cis-Neoxanthin <-> 9-cis-Violaxanthin | cytosol | - | ECEC4422_RS19700 or ECEC4422_RS23475 | -

Genes: ECEC4422_RS07305, WP_000816232.1, ECEC4422_RS10170, ECEC4422_RS02660, ECEC4422_RS15100, WP_000801803.1, ECEC4422_RS20950, WP_001186649.1, ECEC4422_RS22655, ECEC4422_RS22800, WP_000805473.1, WP_000799956.1, ECEC4422_RS04465, WP_000863205.1, WP_000639806.1, ECEC4422_RS13295, WP_000098902.1, ECEC4422_RS18570, WP_001028088.1, ECEC4422_RS23475, ECEC4422_RS19700

Subsystem: Flavonoid, isoflavonoid, and polyphenol metabolism